# Biosynthesis of nucleotide sugars - Peptostreptococcus equinus
KEGG pathway peb01250
Organism: Peptostreptococcus equinus (Prokaryotes > Bacteria > Clostridia > Peptostreptococcus)
The steps and any description are KEGG's general ones. This genome's genes are matched to them by orthology.
Class: Pathway map

UDP-MurNAc biosynthesis, Fru-6P => UDP-MurNAc (module M00995, complete in this genome):
Step 1: D-Fructose 6-phosphate => D-Glucosamine 6-phosphate. L-Glutamine + D-Fructose 6-phosphate <=> L-Glutamate + D-Glucosamine 6-phosphate (R00768, EC 2.6.1.16). Catalysed by glutamine---fructose-6-phosphate transaminase (isomerizing): glmS (O0R46_09400).
Step 2: D-Glucosamine 6-phosphate => alpha-D-Glucosamine 1-phosphate. alpha-D-Glucosamine 1-phosphate <=> D-Glucosamine 6-phosphate (R02060, EC 5.4.2.10). Catalysed by phosphoglucosamine mutase: glmM (O0R46_08805).
Step 3: alpha-D-Glucosamine 1-phosphate => N-Acetyl-alpha-D-glucosamine 1-phosphate. Acetyl-CoA + alpha-D-Glucosamine 1-phosphate <=> CoA + N-Acetyl-alpha-D-glucosamine 1-phosphate (R05332, EC 2.3.1.157). Catalysed by bifunctional UDP-N-acetylglucosamine pyrophosphorylase / glucosamine-1-phosphate N-acetyltransferase: glmU (O0R46_00920).
Step 4: N-Acetyl-alpha-D-glucosamine 1-phosphate => UDP-N-acetyl-alpha-D-glucosamine. UTP + N-Acetyl-alpha-D-glucosamine 1-phosphate <=> Diphosphate + UDP-N-acetyl-alpha-D-glucosamine (R00416, EC 2.7.7.23). Catalysed by bifunctional UDP-N-acetylglucosamine pyrophosphorylase / glucosamine-1-phosphate N-acetyltransferase: glmU.
Step 5: UDP-N-acetyl-alpha-D-glucosamine => UDP-N-acetyl-3-(1-carboxyvinyl)-D-glucosamine. Phosphoenolpyruvate + UDP-N-acetyl-alpha-D-glucosamine <=> UDP-N-acetyl-3-(1-carboxyvinyl)-D-glucosamine + Orthophosphate (R00660, EC 2.5.1.7). Catalysed by UDP-N-acetylglucosamine 1-carboxyvinyltransferase: murA (O0R46_08800).
Step 6: UDP-N-acetyl-3-(1-carboxyvinyl)-D-glucosamine => UDP-N-acetylmuramate. UDP-N-acetylmuramate + NAD+ <=> UDP-N-acetyl-3-(1-carboxyvinyl)-D-glucosamine + NADH + H+ (R03191, EC 1.3.1.98). Catalysed by UDP-N-acetylmuramate dehydrogenase: murB (O0R46_02540). Alternatively: UDP-N-acetylmuramate + NADP+ <=> UDP-N-acetyl-3-(1-carboxyvinyl)-D-glucosamine + NADPH + H+ (R03192, EC 1.3.1.98). Catalysed by UDP-N-acetylmuramate dehydrogenase: murB.

UDP-Glc biosynthesis, Glc => UDP-Glc (module M00549, partly present):
Step 1: alpha-D-Glucose => alpha-D-Glucose 6-phosphate. Reaction R01786 or R02189. No gene is listed for this step.
Step 2: alpha-D-Glucose 6-phosphate => D-Glucose 1-phosphate. D-Glucose 1-phosphate <=> alpha-D-Glucose 6-phosphate (R00959, EC 5.4.2.2). Catalysed by phosphoglucomutase: O0R46_05065.
Step 3: D-Glucose 1-phosphate => UDP-glucose. UTP + D-Glucose 1-phosphate <=> Diphosphate + UDP-glucose (R00289, EC 2.7.7.9). Catalysed by UTP--glucose-1-phosphate uridylyltransferase: galU (O0R46_00985).

Further reactions:
- UDP-glucose => UDP-glucuronate. UDP-glucose + H2O + 2 NAD+ <=> UDP-glucuronate + 2 NADH + 2 H+ (R00286, EC 1.1.1.22). Catalysed by UDPglucose 6-dehydrogenase: O0R46_05960.
- alpha-D-Galactose 1-phosphate => UDP-alpha-D-galactose. UDP-glucose + alpha-D-Galactose 1-phosphate <=> D-Glucose 1-phosphate + UDP-alpha-D-galactose (R00955, EC 2.7.7.12). Catalysed by UDPglucose--hexose-1-phosphate uridylyltransferase: O0R46_04215.
- UDP-glucose <=> UDP-alpha-D-galactose (R00291, EC 5.1.3.2). Catalysed by UDP-glucose 4-epimerase: galE (O0R46_03805).
- alpha-D-Glucose 6-phosphate <=> D-Fructose 6-phosphate (R13199, EC 5.3.1.9). Catalysed by glucose-6-phosphate isomerase: O0R46_02355.

Modules complete in this genome:
- UDP-GlcNAc biosynthesis, prokaryotes, Fru-6P => UDP-GlcNAc (M00909)
- UDP-MurNAc biosynthesis, Fru-6P => UDP-MurNAc (M00995)
